One subsystem of AGORA2 Bacillus thuringiensis serovar pondicheriensis BGSC 4BA1, a genome-scale metabolic model of Bacillus thuringiensis serovar pondicheriensis BGSC 4BA1, version 2.01: 6 reactions and 6 genes.

reaction | equation | compartment | EC | gene rule | PMID
pyridoxine 5-phosphate oxidase (anaerboic | Nicotinamide adenine dinucleotide + Pyridoxine 5-phosphate => proton + Nicotinamide adenine dinucleotide - reduced + Pyridoxal 5-phosphate | cytosol | 1.4.3.5 | - | -
Pyridoxine biosynthesis glutamine amidotransferase | Glyceraldehyde 3-phosphate + L-glutamine + D-ribulose 5-phosphate(2-) => L-glutamate + 3 Water + proton + hydrogenphosphate + Pyridoxal 5-phosphate | cytosol | 2.4.2.- | BTHUR0010_RS00075 or BTHUR0010_RS00080 | -
O-Phospho-4-hydroxy-L-threonine:2-oxoglutarate aminotransferase | L-glutamate + 2-Oxo-3-hydroxy-4-phosphobutanoate <=> 2-Oxoglutarate + O-Phospho-4-hydroxy-L-threonine | cytosol | 2.6.1.52 | 527029.3.3964.peg | -
4-Hydroxy-L-threonine synthase | Water + O-Phospho-4-hydroxy-L-threonine => 4-Hydroxy-L-threonine + hydrogenphosphate | cytosol | 4.2.3.1 | BTHUR0010_RS09380 | -
Pyridoxamine 5-Phosphate Oxidase | Water + O2 + Pyridoxamine 5-phosphate => Hydrogen peroxide + Ammonium + Pyridoxal 5-phosphate | cytosol | 1.4.3.5 | BTHUR0010_RS22790 | -
Pyridoxal Kinase | ATP + Pyridoxal => ADP + proton + Pyridoxal 5-phosphate | cytosol | 2.7.1.35 | 527029.3.1397_12.peg | -

Subsystem: Vitamin B6 metabolism